Organism: Mus musculus
Category: Metabolite Pathway / Metabolic

Description:
A triglyceride (TG, triacylglycerol, TAG, or triacylglyceride) is an ester derived from glycerol and three fatty acids. Triglycerides are the main constituents of body fat in humans and other animals, as well as vegetable fat. They are also present in the blood to enable the bidirectional transference of adipose fat and blood glucose from the liver, and are a major component of human skin oils. (Wikipedia) De novo biosynthesis of triglycerides is also known as the phosphatidic acid pathway, and it is mainly associated with the liver and adipose tissue. All membrane-localized enzymes are coloured dark green in the image. First, dihydroxyacetone phosphate (or glycerone phosphate) from glycolysis is used by the cytosolic enzyme glycerol-3-phosphate dehydrogenase [NAD(+)] to synthesize sn-glycerol 3-phosphate. Second, the mitochondrial outer membrane enzyme glycerol-3-phosphate acyltransferase esterifies an acyl-group to the sn-1 position of sn-glycerol 3-phosphate to form 1-acyl-sn-glycerol 3-phosphate (lysophosphatidic acid or LPA). The next three steps are localized to the endoplasmic reticulum membrane. The enzyme 1-acyl-sn-glycerol-3-phosphate acyltransferase converts LPA into phosphatidic acid (1,2-diacyl-sn-glycerol 3-phosphate) by esterifying an acyl-group to the sn-2 position of the glycerol backbone. Next, magnesium-dependent phosphatidate phosphatase catalyzes the conversion of phosphatidic acid into diacylglycerol. Last, the enzyme diacylglycerol O-acyltransferase synthesizes triacylglycerol from diacylglycerol and a fatty acyl-CoA.

Proteins:
Glycerol-3-phosphate dehydrogenase [NAD(+)], cytoplasmic (Gpd1, P13707); Glycerol-3-phosphate dehydrogenase [NAD(+)], cytoplasmic (Gpd1, Q5DTS5); Glycerol-3-phosphate acyltransferase; 1-acyl-sn-glycerol-3-phosphate acyltransferase

Genes in the diagram:
Gpam, Agpat1, Lpin1, Dgat1

Metabolites:
Coenzyme A; DG(20:5(5Z,8Z,11Z,14Z,17Z)/20:0/0:0); Dihydroxyacetone phosphate; Eicosanoyl-CoA; Eicosapentaenoyl-CoA; Glycerol 3-phosphate; Hydrogen Ion; LysoPA(20:5(5Z,8Z,11Z,14Z,17Z)/0:0); NAD; NADH; PA(20:5(5Z,8Z,11Z,14Z,17Z)/20:0); Phosphate; TG(20:5(5Z,8Z,11Z,14Z,17Z)/20:0/20:5(5Z,8Z,11Z,14Z,17Z)); Water

Reactions among these elements:
1. Dihydroxyacetone phosphate + NADH => Glycerol 3-phosphate + NAD; enzyme: Glycerol-3-phosphate dehydrogenase [NAD(+)], cytoplasmic (Gpd1)
2. Eicosapentaenoyl-CoA + Glycerol 3-phosphate => Coenzyme A + LysoPA(20:5(5Z,8Z,11Z,14Z,17Z)/0:0); enzyme: Glycerol-3-phosphate acyltransferase (Gpam)
3. LysoPA(20:5(5Z,8Z,11Z,14Z,17Z)/0:0) + Eicosanoyl-CoA => Coenzyme A + PA(20:5(5Z,8Z,11Z,14Z,17Z)/20:0); enzyme: 1-Acyl-sn-glycerol-3-phosphate acyltransferase
4. PA(20:5(5Z,8Z,11Z,14Z,17Z)/20:0) + Water => DG(20:5(5Z,8Z,11Z,14Z,17Z)/20:0/0:0) + Phosphate; enzyme: Phosphatidate phosphatase
5. DG(20:5(5Z,8Z,11Z,14Z,17Z)/20:0/0:0) + Eicosapentaenoyl-CoA => TG(20:5(5Z,8Z,11Z,14Z,17Z)/20:0/20:5(5Z,8Z,11Z,14Z,17Z)) + Coenzyme A; enzyme: Diacylglycerol O-acyltransferase

References:
PMID 3027100, PMID 3755721, PMID 3015943, PMID 1721057, PMID 16682971, PMID 16141072, PMID 9299423, PMID 14656967, PMID 15367102, PMID 11792863, PMID 11138012, PMID 9789033

Pathway: De Novo Triacylglycerol Biosynthesis TG(20:5(5Z,8Z,11Z,14Z,17Z)/20:0/20:5(5Z,8Z,11Z,14Z,17Z)) (SMP0138973)